Gut microbiome atlas model msp_0821: Terpenoid backbone biosynthesis
Organism: [Firmicutes] bacterium CAG:313 (metagenomic species pangenome msp_0821)
16 reactions.
The model file names no subsystems; reactions are grouped by the subsystem or pathway that their identifiers have in BiGG, VMH, KEGG or MetaCyc, so a group may be only a fragment of its pathway.

reaction | equation | compartment | EC | gene rule | PMID
(R)-Mevalonate:NAD+ oxidoreductase (CoA-acetylating) | 2 NAD + CoA + Mevalonic acid <=> 2 NADH + 2 H+ + HMG-CoA | cytosol | 1.1.1.88 | - | -
ATP:(R)-5-phosphomevalonate phosphotransferase | ATP + 5-phosphomevalonate <=> ADP + 5-diphosphomevalonate | cytosol | 2.7.4.2 | - | -
ATP:(R)-5-diphosphomevalonate carboxy-lyase (dehydrating) | ATP + 5-diphosphomevalonate => ADP + Phosphate + CO2 + Isopentenyldiphosphate | cytosol | 4.1.1.33 | - | -
Isopentenyl-diphosphate delta3-delta2-isomerase | Isopentenyldiphosphate <=> DMAPP | cytosol | 5.3.3.2 | - | -
Dimethylallyl-diphosphate:isopentenyl-diphosphate | Isopentenyldiphosphate + DMAPP => PPi + Geranyldiphosphate | cytosol | 2.5.1.1, 2.5.1.10, 2.5.1.29 | - | -
Geranyl-diphosphate:isopentenyl-diphosphate geranyltrans-transferase | Isopentenyldiphosphate + Geranyldiphosphate => PPi + Farnesyldiphosphate | cytosol | 2.5.1.1, 2.5.1.10, 2.5.1.29 | - | -
trans,trans-Farnesyl-diphosphate:isopentenyl-diphosphate | Isopentenyldiphosphate + Farnesyldiphosphate => PPi + Geranylgeranyl diphosphate | cytosol | 2.5.1.29 | - | -
decaprenyl synthase | 7 Isopentenyldiphosphate + Farnesyldiphosphate => 7 PPi + all trans Decaprenyl diphosphate | cytosol | 2.5.1.91 | - | -
di-trans,poly-cis-Decaprenyl-diphosphate:isopentenyl-diphosphate | 7 Isopentenyldiphosphate + trans,trans,cis-Geranylgeranyl diphosphate => 7 PPi + Bactoprenyl diphosphate | cytosol | 2.5.1.31 | - | -
CTP: 2-C-Methyl-D-erythritol 4-phosphate cytidylyltransferase | CTP + 2-C-methyl-D-erythritol4-phosphate <=> PPi + 4--cytidine5-diphospho-2-C-methyl-D-erythritol | cytosol | 2.7.7.60 | - | -
ATP: 4-(Cytidine 5'-diphospho)-2-C-methyl-D-erythritol | ATP + 4--cytidine5-diphospho-2-C-methyl-D-erythritol <=> ADP + 2-phospho-4--cytidine5-diphospho-2-C-methyl-D-erythritol | cytosol | 2.7.1.148 | - | -
2-Phospho-4-(cytidine 5'-diphospho)-2-C-methyl-D-erythritol | CMP + 2-C-methyl-D-erythritol2-4-cyclodiphosphate => 2-phospho-4--cytidine5-diphospho-2-C-methyl-D-erythritol | cytosol | 4.6.1.12 | - | -
1-Deoxy-D-xylulose-5-phosphate isomeroreductase | NADP + 2-C-methyl-D-erythritol4-phosphate <=> NADPH + H+ + 1-deoxy-D-xylulose5-phosphate | cytosol | 1.1.1.267 | - | -
(E)-4-hydroxy-3-methylbut-2-en-1-yl-diphosphate:oxidized ferredoxinoxidoreductase (hydrating) | 2-C-methyl-D-erythritol2-4-cyclodiphosphate + 2 Reducedferredoxin <=> H2O + 1-Hydroxy-2-methyl-2-butenyl 4-diphosphate + 2 Oxidizedferredoxin | cytosol | 1.17.7.1 | - | -
isopentenyl-diphosphate:NAD(P)+ oxidoreductase | NADPH + H+ + 1-Hydroxy-2-methyl-2-butenyl 4-diphosphate => H2O + NADP + Isopentenyldiphosphate | cytosol | 1.17.1.2 | - | -
1-hydroxy-2-methyl-2-(E)-butenyl 4-diphosphate reductase (dmpp) | NADH + H+ + 1-Hydroxy-2-methyl-2-butenyl 4-diphosphate => H2O + NAD + DMAPP | cytosol | 1.17.1.2 | - | -